Lactobacillus aviarius strain UMNLAv76 (Tjmoutinho/Lactobacillus): Retinol metabolism
Organism: Ligilactobacillus aviarius
4 reactions and 3 genes.
The model file names no subsystems; reactions are grouped by the subsystem or pathway that their identifiers have in BiGG, VMH, KEGG or MetaCyc, so a group may be only a fragment of its pathway.

1. Palmitoyl-CoA:retinol O-acyltransferase (rxn01701_c), EC 2.3.1.76
   Palmitoyl-CoA + Retinol ⇌ CoA + Retinol palmitate  (cytosol)
   Genes: 1606__SBML_DOTASBML_DOT__peg_._708

2. Acyl-CoA:retinol O-acyltransferase (rxn06160_c), EC 2.3.1.76
   Retinol + Acyl-CoA ⇌ CoA + H+ + Retinyl ester  (cytosol)
   Genes: 1606__SBML_DOTASBML_DOT__peg_._708

3. Retinol:NAD+ oxidoreductase (rxn01530_c), EC 1.1.1.1, 1.1.1.105
   NAD + Retinol ⇌ NADH + H+ + Retinal  (cytosol)
   Genes: 1606__SBML_DOTASBML_DOT__peg_._959 or 1606__SBML_DOTASBML_DOT__peg_._960

4. Palmitoyl-CoA:retinol O-acyltransferase (rxn11892_c), EC 2.3.1.76
   Palmitoyl-CoA + 11-cis-Retinol ⇌ CoA + 11-cis-Retinyl palmitate  (cytosol)
   Genes: 1606__SBML_DOTASBML_DOT__peg_._708

Genes: 1606__SBML_DOTASBML_DOT__peg_._708, 1606__SBML_DOTASBML_DOT__peg_._959, 1606__SBML_DOTASBML_DOT__peg_._960